# Cardiolipin Biosynthesis CL(8:0/15:0/i-20:0/21:0) (SMP0231943, PW233686)

Organism: Homo sapiens
Category: Metabolite Pathway / Metabolic

## Summary
Cardiolipin (CL) is an important component of the inner mitochondrial membrane where it constitutes about 20% of the total lipid composition. It is essential for the optimal function of numerous enzymes that are involved in mitochondrial energy metabolism (Wikipedia). Cardiolipin biosynthesis occurs mainly in the mitochondria, but there also exists an alternative synthesis route for CDP-diacylglycerol that takes place in the endoplasmic reticulum. This second route may supplement this pathway. All membrane-localized enzymes are coloured dark green in the image. First, dihydroxyacetone phosphate (or glycerone phosphate) from glycolysis is used by the cytosolic enzyme glycerol-3-phosphate dehydrogenase [NAD(+)] to synthesize sn-glycerol 3-phosphate. Second, the mitochondrial outer membrane enzyme glycerol-3-phosphate acyltransferase esterifies an acyl-group to the sn-1 position of sn-glycerol 3-phosphate to form 1-acyl-sn-glycerol 3-phosphate (lysophosphatidic acid or LPA). Third, the enzyme 1-acyl-sn-glycerol-3-phosphate acyltransferase converts LPA into phosphatidic acid (PA or 1,2-diacyl-sn-glycerol 3-phosphate) by esterifying an acyl-group to the sn-2 position of the glycerol backbone. PA is then transferred to the inner mitochondrial membrane to continue cardiolipin synthesis. Fourth, magnesium-dependent phosphatidate cytidylyltransferase catalyzes the conversion of PA into CDP-diacylglycerol. Fifth, CDP-diacylglycerol--glycerol-3-phosphate 3-phosphatidyltransferase synthesizes phosphatidylglycerophosphate (PGP). Sixth, phosphatidylglycerophosphatase and protein-tyrosine phosphatase dephosphorylates PGP to form phosphatidylglycerol (PG). Last, cardiolipin synthase catalyzes the synthesis of cardiolipin by transferring a phosphatidyl group from a second CDP-diacylglycerol to PG. It requires a divalent metal cation cofactor.

## Reactions among these elements
1. Dihydroxyacetone phosphate + NADH => Glycerol 3-phosphate + NAD; enzyme: Glycerol-3-phosphate dehydrogenase [NAD(+)], cytoplasmic (GPD1)
2. Octanoyl-CoA + Glycerol 3-phosphate => Coenzyme A + LysoPA(8:0/0:0); enzyme: Glycerol-3-phosphate acyltransferase (GPAM)
3. LysoPA(8:0/0:0) + Pentadecanoyl-CoA => Coenzyme A + PA(8:0/15:0); enzyme: 1-Acyl-sn-glycerol-3-phosphate acyltransferase epsilon

## Proteins
Glycerol-3-phosphate dehydrogenase [NAD(+)], cytoplasmic (GPD1, P21695); 1-Acyl-sn-glycerol-3-phosphate acyltransferase epsilon (AGPAT5, Q9NUQ2); Phosphatidate cytidylyltransferase 2 (CDS2, O95674); CDP-diacylglycerol--glycerol-3-phosphate 3-phosphatidyltransferase, mitochondrial (PGS1, Q32NB8); Phosphatidylglycerophosphatase and protein-tyrosine phosphatase 1 (PTPMT1, Q8WUK0); Cardiolipin synthase (CRLS1, Q9UJA2); Glycerol-3-phosphate acyltransferase

## Genes in the diagram
GPAM

## Metabolites
Coenzyme A; Cytidine monophosphate; Cytidine triphosphate; Dihydroxyacetone phosphate; Glycerol 3-phosphate; Hydrogen Ion; LysoPA(8:0/0:0); NAD; NADH; Octanoyl-CoA; PA(8:0/15:0); Pentadecanoyl-CoA; PG(16:0/16:0); Phosphate; Pyrophosphate; Water

## References
PMID 24549054, PMID 7772607, PMID 14702039, PMID 17974005, PMID 15164054, PMID 10997877